guanosine deoxyribonucleotides de novo biosynthesis II in an organism or community that the file does not name
Subsystem of agita_genomic (mishakula-group/Dechloromonas_agitata_GSM), a genome-scale metabolic model of an organism or community that the file does not name. It holds 17 reactions and 3 genes.

1. ATP:2'-deoxy-5-hydroxymethylcytidine-5'-diphosphate phosphotransferase, EC 2.7.4.6
   ATP-c0 + 2'-Deoxy-5-hydroxymethylcytidine-5'-diphosphate ⇌ ADP-c0 + 2'-Deoxy-5-hydroxymethylcytidine-5'-triphosphate  (cytosol)
   Genes: NZ_KI912532_1_2132336_2132755
   KEGG R00139; MetaNetX MNXR106405

2. ATP:UDP phosphotransferase, EC 2.7.4.6
   ATP-c0 + UDP-c0 ⇌ ADP-c0 + UTP-c0  (cytosol)
   Genes: NZ_KI912532_1_2132336_2132755
   KEGG R00156; MetaNetX MNXR101935

3. ATP:GDP phosphotransferase, EC 2.7.4.6
   ATP-c0 + GDP-c0 ⇌ ADP-c0 + GTP-c0  (cytosol)
   Genes: NZ_KI912532_1_2132336_2132755
   KEGG R00330; MetaNetX MNXR96119

4. ATP:nucleoside-diphosphate phosphotransferase, EC 2.7.4.6
   ATP-c0 + NDP ⇌ ADP-c0 + NTP  (cytosol)
   Genes: NZ_KI912532_1_2132336_2132755
   KEGG R00331; MetaNetX MNXR106478

5. ATP:CDP phosphotransferase, EC 2.7.4.6
   ATP-c0 + CDP-c0 ⇌ ADP-c0 + CTP-c0  (cytosol)
   Genes: NZ_KI912532_1_2132336_2132755
   KEGG R00570; MetaNetX MNXR101936

6. ATP:IDP phosphotransferase, EC 2.7.4.6
   ATP-c0 + IDP-c0 ⇌ ADP-c0 + ITP-c0  (cytosol)
   Genes: NZ_KI912532_1_2132336_2132755
   KEGG R00722; MetaNetX MNXR101941

7. ATP:dADP phosphotransferase, EC 2.7.4.6
   ATP-c0 + dADP-c0 ⇌ ADP-c0 + dATP-c0  (cytosol)
   Genes: NZ_KI912532_1_2132336_2132755
   KEGG R01137; MetaNetX MNXR101940

8. ATP:dGDP phosphotransferase, EC 2.7.4.6
   ATP-c0 + dGDP-c0 ⇌ ADP-c0 + dGTP-c0  (cytosol)
   Genes: NZ_KI912532_1_2132336_2132755
   KEGG R01857; MetaNetX MNXR96118

9. ATP:dTDP phosphotransferase, EC 2.7.4.6
   ATP-c0 + dTDP-c0 ⇌ ADP-c0 + TTP-c0  (cytosol)
   Genes: NZ_KI912532_1_2132336_2132755
   KEGG R02093; MetaNetX MNXR101937

10. ATP:dCDP phosphotransferase, EC 2.7.4.6
   ATP-c0 + dCDP-c0 ⇌ ADP-c0 + dCTP-c0  (cytosol)
   Genes: NZ_KI912532_1_2132336_2132755
   KEGG R02326; MetaNetX MNXR101939

11. ATP:dUDP phosphotransferase, EC 2.7.4.6
   ATP-c0 + dUDP-c0 ⇌ ADP-c0 + dUTP-c0  (cytosol)
   Genes: NZ_KI912532_1_2132336_2132755
   KEGG R02331; MetaNetX MNXR101938

12. ATP:dIDP phosphotransferase, EC 2.7.4.6
   ATP-c0 + dIDP-c0 ⇌ ADP-c0 + dITP-c0  (cytosol)
   Genes: NZ_KI912532_1_2132336_2132755
   KEGG R03530; MetaNetX MNXR101934

13. 2'-Deoxyadenosine 5'-diphosphate:oxidized-thioredoxin 2'-oxidoreductase, EC 1.17.4.1
   ADP-c0 + trdrd-c0 → H2O-c0 + dADP-c0 + trdox-c0  (cytosol)
   Genes: NZ_KI912532_1_3023472_3026126 and NZ_KI912532_1_3027192_3028181
   KEGG R02017; MetaNetX MNXR104060

14. 2'-Deoxyribonucleoside diphosphate:oxidized-thioredoxin 2'-oxidoreductase, EC 1.17.4.1
   H2O-c0 + trdox-c0 + 2'-Deoxyribonucleoside diphosphate ⇌ trdrd-c0 + Ribonucleoside diphosphate  (cytosol)
   Genes: NZ_KI912532_1_3023472_3026126 and NZ_KI912532_1_3027192_3028181
   KEGG R04294; MetaNetX MNXR108790

15. 2'-Deoxyguanosine 5'-diphosphate:oxidized-thioredoxin 2'-oxidoreductase, EC 1.17.4.1
   GDP-c0 + trdrd-c0 → H2O-c0 + dGDP-c0 + trdox-c0  (cytosol)
   Genes: NZ_KI912532_1_3023472_3026126 and NZ_KI912532_1_3027192_3028181
   KEGG R02019; MetaNetX MNXR104062

16. 2'-Deoxyuridine 5'-diphosphate:oxidized-thioredoxin 2'-oxidoreductase, EC 1.17.4.1
   UDP-c0 + trdrd-c0 → H2O-c0 + dUDP-c0 + trdox-c0  (cytosol)
   Genes: NZ_KI912532_1_3023472_3026126 and NZ_KI912532_1_3027192_3028181
   KEGG R02018; MetaNetX MNXR104066

17. 2'-Deoxycytidine diphosphate:oxidized-thioredoxin 2'-oxidoreductase, EC 1.17.4.1
   CDP-c0 + trdrd-c0 → H2O-c0 + dCDP-c0 + trdox-c0  (cytosol)
   Genes: NZ_KI912532_1_3023472_3026126 and NZ_KI912532_1_3027192_3028181
   KEGG R02024; MetaNetX MNXR104064

Genes: NZ_KI912532_1_2132336_2132755, NZ_KI912532_1_3023472_3026126, NZ_KI912532_1_3027192_3028181